Alanine, aspartate and glutamate metabolism in Aeromonas salmonicida subsp. salmonicida A449
Subsystem of KBase model GCF_000196395.1, a genome-scale metabolic model of Aeromonas salmonicida subsp. salmonicida A449. It holds 18 reactions and 22 genes.
The model file names no subsystems; reactions are grouped by the subsystem or pathway that their identifiers have in BiGG, VMH, KEGG or MetaCyc, so a group may be only a fragment of its pathway.

1. (S)-1-pyrroline-5-carboxylate:NAD+ oxidoreductase (rxn00503_c0), EC 1.5.1.12
   2 H2O + NAD + 1-Pyrroline-5-carboxylate <-> NADH + L-Glutamate + H+  (cytosol)
   Genes: ASA_RS03945

2. L-glutamine:D-fructose-6-phosphate isomerase (deaminating) (rxn00555_c0), EC 2.6.1.16
   L-Glutamine + D-fructose-6-phosphate <-> L-Glutamate + D-Glucosamine phosphate  (cytosol)
   Genes: ASA_RS21485

3. L-Glutamate:NAD+ oxidoreductase (deaminating) (rxn00182_c0), EC 1.4.1.2, 1.4.1.3, 1.4.1.4
   H2O + NAD + L-Glutamate <-> NADH + NH3 + 2-Oxoglutarate + H+  (cytosol)
   Genes: ASA_RS09975

4. 4-Aminobutanoate:2-oxoglutarate aminotransferase (rxn01204_c0), EC 2.6.1.19
   2-Oxoglutarate + GABA <-> L-Glutamate + 4-Oxobutanoate  (cytosol)
   Genes: ASA_RS15040

5. L-Glutamate:ammonia ligase (ADP-forming) (rxn00187_c0), EC 6.3.1.2
   ATP + NH3 + L-Glutamate -> ADP + Phosphate + L-Glutamine + H+  (cytosol)
   Genes: ASA_RS20400

6. L-aspartate:L-glutamine amido-ligase (AMP-forming) (rxn00416_c0), EC 6.3.5.4
   H2O + ATP + L-Aspartate + L-Glutamine -> PPi + AMP + L-Glutamate + 2 H+ + L-Asparagine  (cytosol)
   Genes: ASA_RS12560

7. L-Glutamate:NADP+ oxidoreductase (deaminating) (rxn00184_c0), EC 1.4.1.3, 1.4.1.4
   H2O + NADP + L-Glutamate <-> NADPH + NH3 + 2-Oxoglutarate + H+  (cytosol)
   Genes: ASA_RS13625

8. L-Aspartate:2-oxoglutarate aminotransferase (rxn00260_c0), EC 2.6.1.1
   2-Oxoglutarate + L-Aspartate <-> L-Glutamate + Oxaloacetate  (cytosol)
   Genes: ASA_RS07780

9. L-glutamate 1-carboxy-lyase (4-aminobutanoate-forming) (rxn00194_c0), EC 4.1.1.15
   L-Glutamate + H+ -> CO2 + GABA  (cytosol)
   Genes: ASA_RS04225

10. L-Glutamate:NADP+ oxidoreductase (transaminating) (rxn00085_c0), EC 1.4.1.13
   NADP + 2 L-Glutamate <-> NADPH + 2-Oxoglutarate + L-Glutamine + H+  (cytosol)
   Genes: ASA_RS08355 and ASA_RS01985 and ASA_RS08350 and ASA_RS14625

11. L-Glutamine amidohydrolase (rxn00189_c0), EC 3.5.1.2, 3.5.1.38, 6.3.5.4
   H2O + L-Glutamine -> NH3 + L-Glutamate  (cytosol)
   Genes: ASA_RS04295 or ASA_RS03575

12. L-Asparagine amidohydrolase (rxn00342_c0), EC 3.5.1.1, 3.5.1.38
   H2O + L-Asparagine -> NH3 + L-Aspartate  (cytosol)
   Genes: ASA_RS02475

13. L-Aspartic acid:oxygen oxidoreductase (deaminating) (rxn00262_c0), EC 1.4.3.16, 1.4.3.2
   H2O + O2 + L-Aspartate -> NH3 + H2O2 + Oxaloacetate  (cytosol)
   Genes: ASA_RS17355

14. L-Aspartate:ammonia ligase (AMP-forming) (rxn00340_c0), EC 6.3.1.1, 6.3.5.4
   ATP + NH3 + L-Aspartate -> PPi + AMP + 2 H+ + L-Asparagine  (cytosol)
   Genes: ASA_RS01350

15. L-Citrulline:L-aspartate ligase (AMP-forming) (rxn01434_c0), EC 6.3.4.5
   ATP + L-Aspartate + Citrulline <-> PPi + AMP + 2 H+ + L-Argininosuccinate  (cytosol)
   Genes: ASA_RS03015

16. 2-(Nomega-L-arginino)succinate arginine-lyase (fumarate-forming) (rxn00802_c0), EC 4.3.2.1
   L-Argininosuccinate <-> L-Arginine + Fumarate  (cytosol)
   Genes: ASA_RS03020

17. L-Aspartate ammonia-lyase (rxn00347_c0), EC 3.5.1.38, 4.3.1.1
   L-Aspartate <-> NH3 + Fumarate  (cytosol)
   Genes: ASA_RS17070

18. L-Alanine:NAD+ oxidoreductase (deaminating) (rxn00278_c0), EC 1.4.1.1
   H2O + NAD + L-Alanine <-> NADH + NH3 + Pyruvate + H+  (cytosol)
   Genes: ASA_RS20545

Genes: ASA_RS17355, ASA_RS12560, ASA_RS03020, ASA_RS01350, ASA_RS21485, ASA_RS03945, ASA_RS09975, ASA_RS15040, ASA_RS20400, ASA_RS04295, ASA_RS03575, ASA_RS13625, ASA_RS20545, ASA_RS07780, ASA_RS04225, ASA_RS03015, ASA_RS08355, ASA_RS01985, ASA_RS08350, ASA_RS14625, ASA_RS02475, ASA_RS17070